A KEGG organism pathway
Organism: Halopseudomonas aestusnigri (Prokaryotes > Bacteria > other Gammaproteobacteria > Halopseudomonas) (part 3 of 8)
Projected from a reference pathway through KEGG orthologs, so not all of it need apply to this organism.

Reaction sequence 15:
Step 5: New starting compound: CDP <=> dCDP. dCDP + Thioredoxin disulfide + H2O <=> Thioredoxin + CDP (R02024, EC 1.17.4.1). Catalysed by ribonucleoside-diphosphate reductase alpha chain: LO767_05565, LO767_09190; ribonucleoside-diphosphate reductase beta chain: LO767_09195.
Step 6: dCDP <=> dCTP. ATP + dCDP <=> ADP + dCTP (R02326, EC 2.7.4.6). Catalysed by nucleoside-diphosphate kinase: ndk.
Step 7: New starting compound: UDP <=> dUDP. dUDP + Thioredoxin disulfide + H2O <=> Thioredoxin + UDP (R02018, EC 1.17.4.1). Catalysed by ribonucleoside-diphosphate reductase alpha chain: LO767_05565, LO767_09190; ribonucleoside-diphosphate reductase beta chain: LO767_09195.
Step 8: dUDP <=> dUTP. ATP + dUDP <=> ADP + dUTP (R02331, EC 2.7.4.6). Catalysed by nucleoside-diphosphate kinase: ndk.

Reaction sequence 16:
Step 1: Oxaloacetate <=> Phosphoenolpyruvate. ATP + Oxaloacetate <=> ADP + Phosphoenolpyruvate + CO2 (R00341, EC 4.1.1.49). Catalysed by phosphoenolpyruvate carboxykinase (ATP): LO767_01775.
Step 2: Phosphoenolpyruvate <=> 2-Phospho-D-glycerate. 2-Phospho-D-glycerate <=> Phosphoenolpyruvate + H2O (R00658, EC 4.2.1.11). Catalysed by enolase 1/2/3: eno (LO767_11770).
Step 3: 2-Phospho-D-glycerate <=> 3-Phospho-D-glycerate (R01518, EC 5.4.2.12). Catalysed by 2,3-bisphosphoglycerate-independent phosphoglycerate mutase: gpmI (LO767_18460).
Step 4: 3-Phospho-D-glycerate <=> 3-Phospho-D-glyceroyl phosphate. ATP + 3-Phospho-D-glycerate <=> ADP + 3-Phospho-D-glyceroyl phosphate (R01512, EC 2.7.2.3). Catalysed by phosphoglycerate kinase: LO767_01235.
Step 5: 3-Phospho-D-glyceroyl phosphate <=> D-Glyceraldehyde 3-phosphate. D-Glyceraldehyde 3-phosphate + Orthophosphate + NAD+ <=> 3-Phospho-D-glyceroyl phosphate + NADH + H+ (R01061, EC 1.2.1.12). Catalysed by glyceraldehyde 3-phosphate dehydrogenase (phosphorylating): LO767_05285.
Step 6: D-Glyceraldehyde 3-phosphate <=> Glycerone phosphate (R01015, EC 5.3.1.1). Catalysed by triosephosphate isomerase (TIM): tpiA (LO767_13535).
Step 7: Glycerone phosphate + D-Glyceraldehyde 3-phosphate <=> D-Fructose 1,6-bisphosphate. D-Fructose 1,6-bisphosphate <=> Glycerone phosphate + D-Glyceraldehyde 3-phosphate (R01068, EC 4.1.2.13). Catalysed by fructose-bisphosphate aldolase, class II: fba (LO767_01240).
Step 8: D-Fructose 1,6-bisphosphate <=> D-Fructose 6-phosphate. D-Fructose 1,6-bisphosphate + H2O <=> D-Fructose 6-phosphate + Orthophosphate (R00762, EC 3.1.3.11). Catalysed by fructose-1,6-bisphosphatase I: LO767_00835.

Reaction sequence 17:
Step 1: L-Glutamyl-tRNA(Glu) <=> (S)-4-Amino-5-oxopentanoate. Reaction R04109 (hemA), as in step 2 of reaction sequence 8.
Step 2: (S)-4-Amino-5-oxopentanoate <=> 5-Aminolevulinate. Reaction R02272 (hemL), as in step 3 of reaction sequence 8.
Step 3: 5-Aminolevulinate <=> Porphobilinogen. Reaction R00036 (hemB), as in step 4 of reaction sequence 8.
Step 4: Porphobilinogen <=> Hydroxymethylbilane. Reaction R00084 (hemC), as in step 5 of reaction sequence 8.
Step 5: Hydroxymethylbilane <=> Uroporphyrinogen III. Reaction R03165 (LO767_02810, LO767_18340), as in step 6 of reaction sequence 8.
Step 6: Uroporphyrinogen III <=> Precorrin 2. 2 S-Adenosyl-L-methionine + Uroporphyrinogen III <=> 2 S-Adenosyl-L-homocysteine + Precorrin 2 (R03194, EC 2.1.1.107). Catalysed by uroporphyrin-III C-methyltransferase / precorrin-2 dehydrogenase / sirohydrochlorin ferrochelatase: cysG (LO767_07310); uroporphyrin-III C-methyltransferase: cobA (LO767_00515); uroporphyrin-III C-methyltransferase: LO767_18345.
Step 7: Precorrin 2 <=> Sirohydrochlorin. Precorrin 2 + NAD+ <=> Sirohydrochlorin + NADH + H+ (R03947, EC 1.3.1.76). Catalysed by uroporphyrin-III C-methyltransferase / precorrin-2 dehydrogenase / sirohydrochlorin ferrochelatase: cysG.
Step 8: Sirohydrochlorin <=> Siroheme. Siroheme + 2 H+ <=> Fe2+ + Sirohydrochlorin (R02864, EC 4.99.1.4). Catalysed by uroporphyrin-III C-methyltransferase / precorrin-2 dehydrogenase / sirohydrochlorin ferrochelatase: cysG.

Reaction sequence 18:
Step 1: Oxaloacetate + Propanoyl-CoA <=> 2-Methylcitrate. 2-Methylcitrate + CoA <=> Propanoyl-CoA + Oxaloacetate + H2O (R00931, EC 2.3.3.5). Catalysed by 2-methylcitrate synthase: prpC.
Step 2: 2-Methylcitrate <=> 2-Methyl-trans-aconitate. 2-Methylcitrate <=> 2-Methyl-trans-aconitate + H2O (R11263, EC 4.2.1.117). Catalysed by 2-methylcitrate dehydratase (2-methyl-trans-aconitate forming): acnD (LO767_08865).
Step 3: 2-Methyl-trans-aconitate <=> (Z)-But-2-ene-1,2,3-tricarboxylate (R11264, EC 5.3.3.-). Catalysed by 2-methylaconitate isomerase: prpF (LO767_08860).
Step 4: (Z)-But-2-ene-1,2,3-tricarboxylate <=> (2S,3R)-3-Hydroxybutane-1,2,3-tricarboxylate. (2S,3R)-3-Hydroxybutane-1,2,3-tricarboxylate <=> (Z)-But-2-ene-1,2,3-tricarboxylate + H2O (R04425, EC 4.2.1.99). Catalysed by aconitate hydratase 2 / 2-methylisocitrate dehydratase: acnB; aconitate hydratase A / 2-methylisocitrate dehydratase: acnA.
Step 5: (2S,3R)-3-Hydroxybutane-1,2,3-tricarboxylate <=> Succinate. (2S,3R)-3-Hydroxybutane-1,2,3-tricarboxylate <=> Pyruvate + Succinate (R00409, EC 4.1.3.30). Catalysed by isocitrate/methylisocitrate lyase: LO767_08085; methylisocitrate lyase: prpB (LO767_08875).
Step 6: Succinate <=> Fumarate. Reaction R02164 (sdhA, LO767_08275, sdhC, sdhD), as in step 8 of reaction sequence 6.
Step 7: Fumarate <=> (S)-Malate. Reaction R01082 (LO767_10565, LO767_02355), as in step 9 of reaction sequence 6.
Step 8: (S)-Malate <=> Oxaloacetate. Reaction R00361 (mqo), as in step 10 of reaction sequence 6.

Reaction sequence 19:
Step 1: Phosphoenolpyruvate + D-Erythrose 4-phosphate <=> 2-Dehydro-3-deoxy-D-arabino-heptonate 7-phosphate. Phosphoenolpyruvate + D-Erythrose 4-phosphate + H2O <=> 2-Dehydro-3-deoxy-D-arabino-heptonate 7-phosphate + Orthophosphate (R01826, EC 2.5.1.54). Catalysed by 3-deoxy-7-phosphoheptulonate synthase: LO767_08455, LO767_10000.
Step 2: 2-Dehydro-3-deoxy-D-arabino-heptonate 7-phosphate <=> 3-Dehydroquinate. 2-Dehydro-3-deoxy-D-arabino-heptonate 7-phosphate <=> 3-Dehydroquinate + Orthophosphate (R03083, EC 4.2.3.4). Catalysed by 3-dehydroquinate synthase: aroB (LO767_00780).
Step 3: 3-Dehydroquinate <=> 3-Dehydroshikimate. 3-Dehydroquinate <=> 3-Dehydroshikimate + H2O (R03084, EC 4.2.1.10). Catalysed by 3-dehydroquinate dehydratase II: aroQ (LO767_11460).
Step 4: 3-Dehydroshikimate <=> Shikimate. Shikimate + NADP+ <=> 3-Dehydroshikimate + NADPH + H+ (R02413, EC 1.1.1.25). Catalysed by shikimate dehydrogenase: aroE (LO767_16675).
Step 5: Shikimate <=> Shikimate 3-phosphate. ATP + Shikimate <=> ADP + Shikimate 3-phosphate (R02412, EC 2.7.1.71). Catalysed by shikimate kinase: aroK (LO767_00775).
Step 6: Shikimate 3-phosphate <=> 5-O-(1-Carboxyvinyl)-3-phosphoshikimate. Phosphoenolpyruvate + Shikimate 3-phosphate <=> Orthophosphate + 5-O-(1-Carboxyvinyl)-3-phosphoshikimate (R03460, EC 2.5.1.19). Catalysed by cyclohexadieny/prephenate dehydrogenase / 3-phosphoshikimate 1-carboxyvinyltransferase: LO767_09715.
Step 7: 5-O-(1-Carboxyvinyl)-3-phosphoshikimate <=> Chorismate. 5-O-(1-Carboxyvinyl)-3-phosphoshikimate <=> Chorismate + Orthophosphate (R01714, EC 4.2.3.5). Catalysed by chorismate synthase: aroC (LO767_06005).

Reaction sequence 20:
Step 1: D-Erythrose 4-phosphate <=> 4-Phospho-D-erythronate. D-Erythrose 4-phosphate + NAD+ + H2O <=> 4-Phospho-D-erythronate + NADH + H+ (R01825, EC 1.2.1.72). Catalysed by D-erythrose 4-phosphate dehydrogenase: epd (LO767_01230).
Step 2: 4-Phospho-D-erythronate <=> 2-Oxo-3-hydroxy-4-phosphobutanoate. 4-Phospho-D-erythronate + NAD+ <=> 2-Oxo-3-hydroxy-4-phosphobutanoate + NADH + H+ (R04210, EC 1.1.1.290). Catalysed by erythronate-4-phosphate dehydrogenase: pdxB (LO767_09090).
Step 3: 2-Oxo-3-hydroxy-4-phosphobutanoate <=> O-Phospho-4-hydroxy-L-threonine. O-Phospho-4-hydroxy-L-threonine + 2-Oxoglutarate <=> 2-Oxo-3-hydroxy-4-phosphobutanoate + L-Glutamate (R05085, EC 2.6.1.52). Catalysed by phosphoserine aminotransferase: serC (LO767_09730).
Step 4: O-Phospho-4-hydroxy-L-threonine <=> 2-Amino-3-oxo-4-phosphonooxybutyrate. O-Phospho-4-hydroxy-L-threonine + NAD+ <=> 2-Amino-3-oxo-4-phosphonooxybutyrate + NADH + H+ (R05681, EC 1.1.1.262). Catalysed by 4-hydroxythreonine-4-phosphate dehydrogenase: pdxA (LO767_01040).
Step 5: 2-Amino-3-oxo-4-phosphonooxybutyrate <=> 3-Amino-2-oxopropyl phosphate. 2-Amino-3-oxo-4-phosphonooxybutyrate <=> 3-Amino-2-oxopropyl phosphate + CO2 (R07406, EC 1.1.1.262). Catalysed by 4-hydroxythreonine-4-phosphate dehydrogenase: pdxA.
Step 6: 3-Amino-2-oxopropyl phosphate <=> Pyridoxine phosphate. 3-Amino-2-oxopropyl phosphate + 1-Deoxy-D-xylulose 5-phosphate <=> Pyridoxine phosphate + Orthophosphate + 2 H2O (R05838, EC 2.6.99.2). Catalysed by pyridoxine 5-phosphate synthase: pdxJ (LO767_12050).
Step 7: Pyridoxine phosphate <=> Pyridoxal phosphate. Pyridoxine phosphate + Oxygen <=> Hydrogen peroxide + Pyridoxal phosphate (R00278, EC 1.4.3.5). Catalysed by pyridoxamine 5'-phosphate oxidase: pdxH (LO767_03465).

Reaction sequence 21:
Step 1: D-Fructose 6-phosphate <=> D-Glucosamine 6-phosphate. L-Glutamine + D-Fructose 6-phosphate <=> L-Glutamate + D-Glucosamine 6-phosphate (R00768, EC 2.6.1.16). Catalysed by glutamine---fructose-6-phosphate transaminase (isomerizing): glmS (LO767_04780), glmS (LO767_09595).
Step 2: D-Glucosamine 6-phosphate <=> alpha-D-Glucosamine 1-phosphate. alpha-D-Glucosamine 1-phosphate <=> D-Glucosamine 6-phosphate (R02060, EC 5.4.2.10). Catalysed by phosphoglucosamine mutase: glmM (LO767_13540).
Step 3: alpha-D-Glucosamine 1-phosphate <=> N-Acetyl-alpha-D-glucosamine 1-phosphate. Acetyl-CoA + alpha-D-Glucosamine 1-phosphate <=> CoA + N-Acetyl-alpha-D-glucosamine 1-phosphate (R05332, EC 2.3.1.157). Catalysed by bifunctional UDP-N-acetylglucosamine pyrophosphorylase / glucosamine-1-phosphate N-acetyltransferase: glmU (LO767_16435).
Step 4: N-Acetyl-alpha-D-glucosamine 1-phosphate <=> UDP-N-acetyl-alpha-D-glucosamine. UTP + N-Acetyl-alpha-D-glucosamine 1-phosphate <=> Diphosphate + UDP-N-acetyl-alpha-D-glucosamine (R00416, EC 2.7.7.23). Catalysed by bifunctional UDP-N-acetylglucosamine pyrophosphorylase / glucosamine-1-phosphate N-acetyltransferase: glmU.
Step 5: UDP-N-acetyl-alpha-D-glucosamine <=> UDP-N-acetyl-3-(1-carboxyvinyl)-D-glucosamine. Phosphoenolpyruvate + UDP-N-acetyl-alpha-D-glucosamine <=> UDP-N-acetyl-3-(1-carboxyvinyl)-D-glucosamine + Orthophosphate (R00660, EC 2.5.1.7). Catalysed by UDP-N-acetylglucosamine 1-carboxyvinyltransferase: murA (LO767_12550).
Step 6: UDP-N-acetyl-3-(1-carboxyvinyl)-D-glucosamine <=> UDP-N-acetylmuramate. UDP-N-acetylmuramate + NAD+ <=> UDP-N-acetyl-3-(1-carboxyvinyl)-D-glucosamine + NADH + H+ (R03191, EC 1.3.1.98). Catalysed by UDP-N-acetylmuramate dehydrogenase: murB (LO767_05405). Alternatively: UDP-N-acetylmuramate + NADP+ <=> UDP-N-acetyl-3-(1-carboxyvinyl)-D-glucosamine + NADPH + H+ (R03192, EC 1.3.1.98). Catalysed by UDP-N-acetylmuramate dehydrogenase: murB.

Reaction sequence 22:
Step 1: Chorismate <=> Anthranilate. Chorismate + Ammonia <=> Anthranilate + Pyruvate + H2O (R00985, EC 4.1.3.27). Catalysed by anthranilate synthase component I: trpE (LO767_01085); anthranilate synthase component II: LO767_01090. Alternatively: Chorismate + L-Glutamine <=> Anthranilate + Pyruvate + L-Glutamate (R00986, EC 4.1.3.27). Catalysed by anthranilate synthase component I: trpE; anthranilate synthase component II: LO767_01090.
Step 2: Anthranilate <=> N-(5-Phospho-D-ribosyl)anthranilate. N-(5-Phospho-D-ribosyl)anthranilate + Diphosphate <=> Anthranilate + 5-Phospho-alpha-D-ribose 1-diphosphate (R01073, EC 2.4.2.18). Catalysed by anthranilate phosphoribosyltransferase: trpD (LO767_01095).
Step 3: N-(5-Phospho-D-ribosyl)anthranilate <=> 1-(2-Carboxyphenylamino)-1-deoxy-D-ribulose 5-phosphate (R03509, EC 5.3.1.24). Catalysed by phosphoribosylanthranilate isomerase: LO767_06085.
Step 4: 1-(2-Carboxyphenylamino)-1-deoxy-D-ribulose 5-phosphate <=> Indoleglycerol phosphate. 1-(2-Carboxyphenylamino)-1-deoxy-D-ribulose 5-phosphate <=> Indoleglycerol phosphate + CO2 + H2O (R03508, EC 4.1.1.48). Catalysed by indole-3-glycerol phosphate synthase: trpC (LO767_01100).
Step 5: Indoleglycerol phosphate <=> L-Tryptophan. L-Serine + Indoleglycerol phosphate <=> L-Tryptophan + D-Glyceraldehyde 3-phosphate + H2O (R02722, EC 4.2.1.20). Catalysed by tryptophan synthase alpha chain: trpA (LO767_06095), trpA (LO767_16680); tryptophan synthase beta chain: trpB (LO767_06090), trpB (LO767_09220), trpB (LO767_16685).

Reaction sequence 23:
Step 1: L-Aspartate <=> 4-Phospho-L-aspartate. Reaction R00480 (LO767_04470, LO767_10765), as in step 1 of reaction sequence 10.
Step 2: 4-Phospho-L-aspartate <=> L-Aspartate 4-semialdehyde. Reaction R02291 (asd, LO767_06070), as in step 2 of reaction sequence 10.
Step 3: L-Aspartate 4-semialdehyde <=> L-Homoserine. L-Homoserine + NAD+ <=> L-Aspartate 4-semialdehyde + NADH + H+ (R01773, EC 1.1.1.3). Catalysed by homoserine dehydrogenase: LO767_12340. Alternatively: L-Homoserine + NADP+ <=> L-Aspartate 4-semialdehyde + NADPH + H+ (R01775, EC 1.1.1.3). Catalysed by homoserine dehydrogenase: LO767_12340.
Step 4: L-Homoserine <=> O-Phospho-L-homoserine. ATP + L-Homoserine <=> ADP + O-Phospho-L-homoserine (R01771, EC 2.7.1.39). Catalysed by phosphoserine / homoserine phosphotransferase: thrH (LO767_08430); homoserine kinase type II: LO767_17420.
Step 5: O-Phospho-L-homoserine <=> L-Threonine. O-Phospho-L-homoserine + H2O <=> L-Threonine + Orthophosphate (R01466, EC 4.2.3.1). Catalysed by threonine synthase: thrC (LO767_12335).

Reaction sequence 24:
Step 1: UDP <=> dUDP. Reaction R02018 (LO767_05565, LO767_09190, LO767_09195), as in step 7 of reaction sequence 15.
Step 2: dUDP <=> dUTP. Reaction R02331 (ndk), as in step 8 of reaction sequence 15.
Step 3: dUTP <=> dUMP. dUTP + H2O <=> dUMP + Diphosphate (R02100, EC 3.6.1.23). Catalysed by dUTP diphosphatase: dut (LO767_15750).
Step 4: dUMP <=> dTMP. dUMP + 5,10-Methylenetetrahydrofolate <=> Dihydrofolate + dTMP (R02101, EC 2.1.1.45). Catalysed by thymidylate synthase: LO767_01635.
Step 5: dTMP <=> dTDP. ATP + dTMP <=> ADP + dTDP (R02094, EC 2.7.4.9). Catalysed by dTMP kinase: tmk (LO767_05485).
Step 6: dTDP <=> dTTP. ATP + dTDP <=> ADP + dTTP (R02093, EC 2.7.4.6). Catalysed by nucleoside-diphosphate kinase: ndk.

Reaction sequence 25 (genes listed for only part of it):
Step 1: AMP <=> IMP. Reaction R00181. No gene is listed for this step.
Step 2: IMP <=> Inosine. IMP + H2O <=> Inosine + Orthophosphate (R01126, EC 3.1.3.5, 3.1.3.-). Catalysed by 5'-nucleotidase: LO767_08445; 5'/3'-nucleotidase: surE (LO767_10090), surE (LO767_10675); GMP/IMP 5'-nucleotidase: yrfG (LO767_01750).
Step 3: From the substrate of step 1: AMP <=> Adenosine. AMP + H2O <=> Adenosine + Orthophosphate (R00183, EC 3.1.3.5). Catalysed by 5'-nucleotidase: LO767_08445; 5'/3'-nucleotidase: surE.
Step 4: Adenosine <=> Inosine. Adenosine + H2O <=> Inosine + Ammonia (R01560, EC 3.5.4.4). Catalysed by purine-nucleoside/S-methyl-5'-thioadenosine phosphorylase / adenosine deaminase: pgeF (LO767_02955).
Step 5: Inosine <=> Hypoxanthine. Inosine + Orthophosphate <=> Hypoxanthine + alpha-D-Ribose 1-phosphate (R01863, EC 2.4.2.1). Catalysed by purine-nucleoside/S-methyl-5'-thioadenosine phosphorylase / adenosine deaminase: pgeF; purine/pyrimidine-nucleoside phosphorylase: LO767_08315.
Step 6: Hypoxanthine <=> Xanthine. Hypoxanthine + NAD+ + H2O <=> Xanthine + NADH + H+ (R01768, EC 1.17.1.4). Catalysed by xanthine dehydrogenase small subunit: xdhA (LO767_17090); xanthine dehydrogenase large subunit: xdhB (LO767_17095).
Step 7: Xanthine <=> Urate. Xanthine + NAD+ + H2O <=> Urate + NADH + H+ (R02103, EC 1.17.1.4). Catalysed by xanthine dehydrogenase small subunit: xdhA; xanthine dehydrogenase large subunit: xdhB.

Reaction sequence 26:
Step 1: IMP <=> Xanthosine 5'-phosphate. IMP + NAD+ + H2O <=> Xanthosine 5'-phosphate + NADH + H+ (R01130, EC 1.1.1.205). Catalysed by IMP dehydrogenase: guaB (LO767_02225).
Step 2: Xanthosine 5'-phosphate <=> GMP. ATP + Xanthosine 5'-phosphate + Ammonia <=> AMP + Diphosphate + GMP (R01230, EC 6.3.5.2). Catalysed by GMP synthase (glutamine-hydrolysing): guaA (LO767_02230). Alternatively: ATP + Xanthosine 5'-phosphate + L-Glutamine + H2O <=> AMP + Diphosphate + GMP + L-Glutamate (R01231, EC 6.3.5.2). Catalysed by GMP synthase (glutamine-hydrolysing): guaA.
Step 3: GMP <=> GDP. ATP + GMP <=> ADP + GDP (R00332, EC 2.7.4.8). Catalysed by guanylate kinase: gmk (LO767_15970).
Step 4: GDP <=> GTP. ATP + GDP <=> ADP + GTP (R00330, EC 2.7.4.6). Catalysed by nucleoside-diphosphate kinase: ndk.

Reaction sequence 27:
Step 1: UMP <=> UDP. ATP + UMP <=> ADP + UDP (R00158, EC 2.7.4.22). Catalysed by uridylate kinase: pyrH (LO767_11860).
Step 2: UDP <=> UTP. ATP + UDP <=> ADP + UTP (R00156, EC 2.7.4.6). Catalysed by nucleoside-diphosphate kinase: ndk.
Step 3: UTP <=> CTP. ATP + UTP + Ammonia <=> ADP + Orthophosphate + CTP (R00571, EC 6.3.4.2). Catalysed by CTP synthase: LO767_11780. Alternatively: ATP + UTP + L-Glutamine + H2O <=> ADP + Orthophosphate + CTP + L-Glutamate (R00573, EC 6.3.4.2). Catalysed by CTP synthase: LO767_11780.
Step 4: CTP <=> CDP. ATP + CDP <=> ADP + CTP (R00570, EC 2.7.4.6). Catalysed by nucleoside-diphosphate kinase: ndk.

Reaction sequence 28:
Step 1: L-Aspartate <=> 4-Phospho-L-aspartate. Reaction R00480 (LO767_04470, LO767_10765), as in step 1 of reaction sequence 10.
Step 2: 4-Phospho-L-aspartate <=> L-Aspartate 4-semialdehyde. Reaction R02291 (asd, LO767_06070), as in step 2 of reaction sequence 10.
Step 3: L-Aspartate 4-semialdehyde <=> L-2,4-Diaminobutanoate. L-Glutamate + L-Aspartate 4-semialdehyde <=> 2-Oxoglutarate + L-2,4-Diaminobutanoate (R06977, EC 2.6.1.76). Catalysed by diaminobutyrate-2-oxoglutarate transaminase: ectB (LO767_10755).
Step 4: L-2,4-Diaminobutanoate <=> N(gamma)-Acetyldiaminobutyrate. L-2,4-Diaminobutanoate + Acetyl-CoA <=> N(gamma)-Acetyldiaminobutyrate + CoA (R06978, EC 2.3.1.178). Catalysed by L-2,4-diaminobutyric acid acetyltransferase: ectA (LO767_10750).
Step 5: N(gamma)-Acetyldiaminobutyrate <=> Ectoine. N(gamma)-Acetyldiaminobutyrate <=> H2O + Ectoine (R06979, EC 4.2.1.108). Catalysed by L-ectoine synthase: LO767_10760.

Reaction sequence 29:
Step 1: L-Aspartate <=> Iminoaspartate. L-Aspartate + Oxygen <=> Iminoaspartate + Hydrogen peroxide (R00481, EC 1.4.3.16). Catalysed by L-aspartate oxidase: nadB (LO767_12110).
Step 2: Iminoaspartate <=> Quinolinate. Quinolinate + 2 H2O + Orthophosphate <=> Iminoaspartate + Glycerone phosphate (R04292, EC 2.5.1.72). Catalysed by quinolinate synthase: nadA (LO767_04040).
Step 3: Quinolinate <=> Nicotinate D-ribonucleotide. Nicotinate D-ribonucleotide + Diphosphate + CO2 <=> Quinolinate + 5-Phospho-alpha-D-ribose 1-diphosphate (R03348, EC 2.4.2.19). Catalysed by nicotinate-nucleotide pyrophosphorylase (carboxylating): nadC (LO767_03510).
Step 4: Nicotinate D-ribonucleotide <=> Deamino-NAD+. ATP + Nicotinate D-ribonucleotide <=> Diphosphate + Deamino-NAD+ (R03005, EC 2.7.7.18). Catalysed by nicotinate-nucleotide adenylyltransferase: nadD (LO767_11370).
Step 5: Deamino-NAD+ <=> NAD+. ATP + Deamino-NAD+ + L-Glutamine + H2O <=> AMP + Diphosphate + NAD+ + L-Glutamate (R00257, EC 6.3.5.1). Catalysed by NAD+ synthase (glutamine-hydrolysing): LO767_02940.

Reaction sequence 30:
Step 1: D-Fructose 6-phosphate + D-Glyceraldehyde 3-phosphate <=> D-Erythrose 4-phosphate + D-Xylulose 5-phosphate (R01067, EC 2.2.1.1). Catalysed by transketolase: tkt (LO767_01225).
Step 2: D-Erythrose 4-phosphate + D-Fructose 6-phosphate <=> Sedoheptulose 7-phosphate + D-Glyceraldehyde 3-phosphate. Sedoheptulose 7-phosphate + D-Glyceraldehyde 3-phosphate <=> D-Erythrose 4-phosphate + D-Fructose 6-phosphate (R08575, EC 2.2.1.2). Catalysed by transaldolase: tal (LO767_08915).
Step 3: Sedoheptulose 7-phosphate + D-Glyceraldehyde 3-phosphate <=> D-Ribose 5-phosphate + D-Xylulose 5-phosphate (R01641, EC 2.2.1.1). Catalysed by transketolase: tkt.
Step 4: D-Xylulose 5-phosphate <=> D-Ribulose 5-phosphate. D-Ribulose 5-phosphate <=> D-Xylulose 5-phosphate (R01529, EC 5.1.3.1). Catalysed by ribulose-phosphate 3-epimerase: rpe (LO767_01075).
Step 5: D-Ribulose 5-phosphate <=> D-Ribose 5-phosphate. D-Ribose 5-phosphate <=> D-Ribulose 5-phosphate (R01056, EC 5.3.1.6). Catalysed by ribose 5-phosphate isomerase A: rpiA (LO767_01445).

Reaction sequence 31:
Step 1: Pantothenate <=> D-4'-Phosphopantothenate. ATP + Pantothenate <=> ADP + D-4'-Phosphopantothenate (R03018, EC 2.7.1.33). Catalysed by type III pantothenate kinase: LO767_14885.
Step 2: D-4'-Phosphopantothenate <=> (R)-4'-Phosphopantothenoyl-L-cysteine. CTP + D-4'-Phosphopantothenate + L-Cysteine <=> CMP + Diphosphate + (R)-4'-Phosphopantothenoyl-L-cysteine (R04231, EC 6.3.2.5). Catalysed by phosphopantothenoylcysteine decarboxylase / phosphopantothenate---cysteine ligase: coaBC (LO767_15745).
Step 3: (R)-4'-Phosphopantothenoyl-L-cysteine <=> Pantetheine 4'-phosphate. (R)-4'-Phosphopantothenoyl-L-cysteine <=> Pantetheine 4'-phosphate + CO2 (R03269, EC 4.1.1.36). Catalysed by phosphopantothenoylcysteine decarboxylase / phosphopantothenate---cysteine ligase: coaBC.
Step 4: Pantetheine 4'-phosphate <=> Dephospho-CoA. ATP + Pantetheine 4'-phosphate <=> Diphosphate + Dephospho-CoA (R03035, EC 2.7.7.3). Catalysed by pantetheine-phosphate adenylyltransferase: coaD (LO767_15585).
Step 5: Dephospho-CoA <=> CoA. ATP + Dephospho-CoA <=> ADP + CoA (R00130, EC 2.7.1.24). Catalysed by dephospho-CoA kinase: coaE (LO767_02695).

Reaction sequence 32:
Step 1: Pimeloyl-[acyl-carrier protein] <=> 8-Amino-7-oxononanoate. Pimeloyl-[acyl-carrier protein] + L-Alanine <=> 8-Amino-7-oxononanoate + Acyl-carrier protein + CO2 (R10124, EC 2.3.1.47). Catalysed by 8-amino-7-oxononanoate synthase: bioF (LO767_12685).
Step 2: New starting compound: Pimeloyl-CoA <=> 8-Amino-7-oxononanoate. Pimeloyl-CoA + L-Alanine <=> 8-Amino-7-oxononanoate + CoA + CO2 (R03210, EC 2.3.1.47). Catalysed by 8-amino-7-oxononanoate synthase: bioF.
Step 3: 8-Amino-7-oxononanoate <=> 7,8-Diaminononanoate. S-Adenosyl-L-methionine + 8-Amino-7-oxononanoate <=> S-Adenosyl-4-methylthio-2-oxobutanoate + 7,8-Diaminononanoate (R03231, EC 2.6.1.62). Catalysed by adenosylmethionine---8-amino-7-oxononanoate aminotransferase: LO767_14400.
Step 4: 7,8-Diaminononanoate <=> Dethiobiotin. ATP + 7,8-Diaminononanoate + CO2 <=> ADP + Orthophosphate + Dethiobiotin (R03182, EC 6.3.3.3). Catalysed by dethiobiotin synthetase: bioD (LO767_12670).
Step 5: Dethiobiotin <=> Biotin. Dethiobiotin + Sulfur donor + 2 S-Adenosyl-L-methionine + 2 e- + 2 H+ <=> Biotin + 2 L-Methionine + 2 5'-Deoxyadenosine (R01078, EC 2.8.1.6). Catalysed by biotin synthase: bioB (LO767_12690).

Reaction sequence 33:
Step 1: GTP <=> (8S)-3',8-Cyclo-7,8-dihydroguanosine 5'-triphosphate. GTP + S-Adenosyl-L-methionine + Reduced acceptor <=> (8S)-3',8-Cyclo-7,8-dihydroguanosine 5'-triphosphate + 5'-Deoxyadenosine + L-Methionine + Acceptor (R09394, EC 4.1.99.22). Catalysed by GTP 3',8-cyclase: moaA (LO767_10460).
Step 2: (8S)-3',8-Cyclo-7,8-dihydroguanosine 5'-triphosphate <=> Precursor Z. (8S)-3',8-Cyclo-7,8-dihydroguanosine 5'-triphosphate + H2O <=> Precursor Z + Diphosphate (R11372, EC 4.6.1.17). Catalysed by cyclic pyranopterin monophosphate synthase: moaC (LO767_10475).
Step 3: Precursor Z <=> Molybdopterin. Precursor Z + 2 Thiocarboxy-[sulfur-carrier protein] <=> Molybdopterin + 2 Sulfur-carrier protein (R09395, EC 2.8.1.12). Catalysed by molybdopterin synthase catalytic subunit: moaE (LO767_10465).
Step 4: Molybdopterin <=> Adenylated molybdopterin. ATP + Molybdopterin <=> Diphosphate + Adenylated molybdopterin (R09726, EC 2.7.7.75). Catalysed by molybdopterin adenylyltransferase: moaB (LO767_09570).
Step 5: Adenylated molybdopterin <=> Molybdoenzyme molybdenum cofactor. Adenylated molybdopterin + Molybdate <=> Molybdoenzyme molybdenum cofactor + AMP + H2O (R09735, EC 2.10.1.1). Catalysed by molybdopterin molybdotransferase: LO767_09565.

Reaction sequence 34:
Step 1: Uracil <=> (Z)-3-Ureidoacrylate peracid. Uracil + Reduced FMN + Oxygen <=> (Z)-3-Ureidoacrylate peracid + FMN (R09936, EC 1.14.99.46). Catalysed by pyrimidine oxygenase: rutA (LO767_00615); flavin reductase: rutF (LO767_00590).
Step 2: (Z)-3-Ureidoacrylate peracid <=> (Z)-3-Peroxyaminoacrylate. (Z)-3-Ureidoacrylate peracid + H2O <=> (Z)-3-Peroxyaminoacrylate + Carbamate (R09947, EC 3.5.1.110). Catalysed by ureidoacrylate peracid hydrolase: rutB (LO767_00610).
Step 3: (Z)-3-Peroxyaminoacrylate <=> Aminoacrylate (R09982). Catalysed by aminoacrylate peracid reductase: rutC (LO767_00605).
Step 4: Aminoacrylate <=> 3-Oxopropanoate. Aminoacrylate + H2O <=> 3-Oxopropanoate + Ammonia (R09983, EC 3.5.1.-). Catalysed by aminoacrylate hydrolase: rutD (LO767_00600).
Step 5: 3-Oxopropanoate <=> 3-Hydroxypropanoate. 3-Hydroxypropanoate + NADP+ <=> 3-Oxopropanoate + NADPH + H+ (R09289, EC 1.1.1.-). Catalysed by 3-hydroxypropanoate dehydrogenase: LO767_00595.

Reaction sequence 35:
Step 1: IMP <=> N6-(1,2-Dicarboxyethyl)-AMP. GTP + IMP + L-Aspartate <=> GDP + Orthophosphate + N6-(1,2-Dicarboxyethyl)-AMP (R01135, EC 6.3.4.4). Catalysed by adenylosuccinate synthase: LO767_11560.
Step 2: N6-(1,2-Dicarboxyethyl)-AMP <=> AMP. N6-(1,2-Dicarboxyethyl)-AMP <=> Fumarate + AMP (R01083, EC 4.3.2.2). Catalysed by adenylosuccinate lyase: purB.
Step 3: AMP <=> ADP. ATP + AMP <=> 2 ADP (R00127, EC 2.7.4.3). Catalysed by adenylate kinase: adk (LO767_12005).
Step 4: ADP <=> ATP. ATP + NDP <=> ADP + Nucleoside triphosphate (R00331, EC 2.7.4.6). Catalysed by nucleoside-diphosphate kinase: ndk.

Reaction sequence 36:
Step 1: D-Ribulose 5-phosphate <=> D-Arabinose 5-phosphate. D-Arabinose 5-phosphate <=> D-Ribulose 5-phosphate (R01530, EC 5.3.1.13). Catalysed by arabinose-5-phosphate isomerase: LO767_12585.
Step 2: D-Arabinose 5-phosphate <=> 3-Deoxy-D-manno-octulosonate 8-phosphate. 3-Deoxy-D-manno-octulosonate 8-phosphate + Orthophosphate <=> Phosphoenolpyruvate + D-Arabinose 5-phosphate + H2O (R03254, EC 2.5.1.55). Catalysed by 2-dehydro-3-deoxyphosphooctonate aldolase (KDO 8-P synthase): kdsA (LO767_11775).
Step 3: 3-Deoxy-D-manno-octulosonate 8-phosphate <=> 3-Deoxy-D-manno-octulosonate. 3-Deoxy-D-manno-octulosonate 8-phosphate + H2O <=> 3-Deoxy-D-manno-octulosonate + Orthophosphate (R03350, EC 3.1.3.45). Catalysed by 3-deoxy-D-manno-octulosonate 8-phosphate phosphatase (KDO 8-P phosphatase): LO767_12590.
Step 4: 3-Deoxy-D-manno-octulosonate <=> CMP-3-deoxy-D-manno-octulosonate. CTP + 3-Deoxy-D-manno-octulosonate <=> Diphosphate + CMP-3-deoxy-D-manno-octulosonate (R03351, EC 2.7.7.38). Catalysed by 3-deoxy-manno-octulosonate cytidylyltransferase (CMP-KDO synthetase): kdsB (LO767_05395).

Reaction sequence 37:
Step 1: beta-D-Glucose 6-phosphate <=> D-Glucono-1,5-lactone 6-phosphate. beta-D-Glucose 6-phosphate + NADP+ <=> D-Glucono-1,5-lactone 6-phosphate + NADPH + H+ (R02736, EC 1.1.1.363, 1.1.1.49). Catalysed by glucose-6-phosphate 1-dehydrogenase: zwf (LO767_16185).
Step 2: D-Glucono-1,5-lactone 6-phosphate <=> 6-Phospho-D-gluconate. D-Glucono-1,5-lactone 6-phosphate + H2O <=> 6-Phospho-D-gluconate (R02035, EC 3.1.1.31). Catalysed by 6-phosphogluconolactonase: pgl (LO767_10545).
Step 3: 6-Phospho-D-gluconate <=> 2-Dehydro-3-deoxy-6-phospho-D-gluconate. 6-Phospho-D-gluconate <=> 2-Dehydro-3-deoxy-6-phospho-D-gluconate + H2O (R02036, EC 4.2.1.12). Catalysed by phosphogluconate dehydratase: edd (LO767_10550).
Step 4: 2-Dehydro-3-deoxy-6-phospho-D-gluconate <=> D-Glyceraldehyde 3-phosphate + Pyruvate (R05605, EC 4.1.2.14). Catalysed by 2-dehydro-3-deoxyphosphogluconate aldolase / (4S)-4-hydroxy-2-oxoglutarate aldolase: LO767_10540.

Reaction sequence 38:
Step 1: Glycine + Lipoylprotein <=> [Protein]-S8-aminomethyldihydrolipoyllysine + CO2 (R03425, EC 1.4.4.2). Catalysed by glycine cleavage system P protein (glycine dehydrogenase): gcvP (LO767_01525).
Step 2: [Protein]-S8-aminomethyldihydrolipoyllysine + Tetrahydrofolate <=> Dihydrolipoylprotein + 5,10-Methylenetetrahydrofolate + Ammonia (R04125, EC 2.1.2.10). Catalysed by glycine cleavage system T protein (aminomethyltransferase): gcvT (LO767_01515).

The pathway described above: Metabolic pathways - Halopseudomonas aestusnigri
KEGG pathway haes01100
